A KEGG organism pathway
Organism: Alteromonas mediterranea U4 (Prokaryotes > Bacteria > other Gammaproteobacteria > Alteromonas)
The steps and any description are KEGG's general ones. This genome's genes are matched to them by orthology.

Reaction sequence 1
Step 1: L-Glutamate => gamma-L-Glutamyl-L-cysteine. ATP + L-Glutamate + L-Cysteine <=> ADP + Orthophosphate + gamma-L-Glutamyl-L-cysteine (R00894, EC 6.3.2.2). Catalysed by glutamate---cysteine ligase: I607_05640.
Step 2: gamma-L-Glutamyl-L-cysteine => Glutathione. ATP + gamma-L-Glutamyl-L-cysteine + Glycine <=> ADP + Orthophosphate + Glutathione (R00497, EC 6.3.2.3). Catalysed by glutathione synthase: I607_14565.

Further reactions
- 5-Oxoproline => L-Glutamate. ATP + 5-Oxoproline + 2 H2O <=> ADP + Orthophosphate + L-Glutamate (R00251, EC 3.5.2.9). Catalysed by 5-oxoprolinase (ATP-hydrolysing) subunit A: I607_10930.
- NADPH + Glutathione disulfide => NADP+ + Glutathione. 2 Glutathione + NADP+ <=> Glutathione disulfide + NADPH + H+ (R00115, EC 1.8.1.7). Catalysed by glutathione reductase (NADPH): I607_17095.
- Glutathione => Glutathione disulfide. Hydrogen peroxide + 2 Glutathione <=> Glutathione disulfide + 2 H2O (R00274, EC 1.11.1.9). Catalysed by glutathione peroxidase: I607_09280, I607_10765.
- Glutathione => Cys-Gly + L-Glutamate. Glutathione + H2O <=> Cys-Gly + L-Glutamate (R00494, EC 3.4.19.13). Catalysed by gamma-glutamyltranspeptidase / glutathione hydrolase: I607_02135, I607_02650, I607_10745.
- Cys-Gly => Glycine + L-Cysteine. Cys-Gly + H2O <=> L-Cysteine + Glycine (R00899, EC 3.4.11.2, 3.4.11.23). Catalysed by aminopeptidase N: pepN (I607_09705); PepB aminopeptidase: I607_17320.
- Glutathione + L-Amino acid => (5-L-Glutamyl)-L-amino acid + Cys-Gly. Glutathione + L-Amino acid <=> Cys-Gly + (5-L-Glutamyl)-L-amino acid (R01262, EC 2.3.2.2). Catalysed by gamma-glutamyltranspeptidase / glutathione hydrolase: I607_02135, I607_02650, I607_10745.
- RX + Glutathione => R-S-Glutathione. RX + Glutathione <=> Halide + R-S-Glutathione (R03522, EC 2.5.1.18). Catalysed by glutathione S-transferase: I607_00895, I607_14630, I607_15100, I607_19115.
- R-S-Glutathione => R-S-Cysteinylglycine + L-Glutamate. R-S-Glutathione + H2O <=> R-S-Cysteinylglycine + L-Glutamate (R03916, EC 2.3.2.2). Catalysed by gamma-glutamyltranspeptidase / glutathione hydrolase: I607_02135, I607_02650, I607_10745.
- R-S-Cysteinylglycine => S-Substituted L-cysteine + Glycine. R-S-Cysteinylglycine + H2O <=> S-Substituted L-cysteine + Glycine (R04951, EC 3.4.11.2, 3.4.11.23). Catalysed by aminopeptidase N: pepN; PepB aminopeptidase: I607_17320.
- Glutathione => Glutathione disulfide. 2 Glutathione + ROOH <=> Glutathione disulfide + H2O + ROH (R12578, EC 1.11.1.27). Catalysed by glutathione-dependent peroxiredoxin: I607_14495; glutaredoxin/glutathione-dependent peroxiredoxin: I607_00695.
- NADP+ => NADPH. Isocitrate + NADP+ <=> 2-Oxoglutarate + CO2 + NADPH + H+ (R00267, EC 1.1.1.42). Catalysed by isocitrate dehydrogenase: I607_08520.
- NADP+ => NADPH. 6-Phospho-D-gluconate + NADP+ <=> D-Ribulose 5-phosphate + CO2 + NADPH + H+ (R01528, EC 1.1.1.44). Catalysed by 6-phosphogluconate dehydrogenase: I607_11440.
- NADP+ => NADPH. beta-D-Glucose 6-phosphate + NADP+ <=> D-Glucono-1,5-lactone 6-phosphate + NADPH + H+ (R02736, EC 1.1.1.363, 1.1.1.49). Catalysed by glucose-6-phosphate 1-dehydrogenase: I607_11490.

Other genes on the map
- I607_15270: multifunctional aminopeptidase
- I607_15600: multifunctional aminopeptidase

This pathway is Glutathione metabolism - Alteromonas mediterranea U4.
KEGG pathway amal00480
Class: Metabolism > Metabolism of other amino acids

Modules complete in this genome
- Glutathione biosynthesis, glutamate => glutathione (M00118)
